8-amino-7-oxononanoate biosynthesis I in an organism or community that the file does not name
Subsystem of BPE_RA10 (Devlin-Moyer/macaw), a genome-scale metabolic model of an organism or community that the file does not name. It holds 6 reactions and 8 genes.

reaction | equation | compartment | EC | gene rule | PMID
3-oxo-glutaryl-[acp] methyl ester reductase | 3-Ketoglutaryl-ACP-methyl-ester + NADPH + H+ => 3-Hydroxyglutaryl-ACP-methyl-ester + NADP+ | system | 1.1.1.100 | BP1132 or BP1222 or BP1785 or BP2441 or BP2726 | -
3-hydroxyglutaryl-[acp] methyl ester dehydratase | 3-Hydroxyglutaryl-ACP-methyl-ester => Enoylglutaryl-ACP-methyl-esters + H2O | system | 4.2.1.59 | BP1430 | -
enoylglutaryl-[acp] methyl ester reductase | Enoylglutaryl-ACP-methyl-esters + NADH + H+ => Glutaryl-ACP-methyl-esters + NAD+ | system | 1.3.1.9 | BP1002 or BP3215 | -
3-oxo-pimeloyl-[acp] methyl ester reductase | 3-Ketopimeloyl-ACP-methyl-esters + NADPH + H+ => 3-hydroxypimeloyl-ACP-methyl-esters + NADP+ | system | 1.1.1.100 | BP1132 or BP1222 or BP1785 or BP2441 or BP2726 | -
3-hydroxypimeloyl-[acp] methyl ester dehydratase | 3-hydroxypimeloyl-ACP-methyl-esters => Enoylpimeloyl-ACP-methyl-esters + H2O | system | 4.2.1.59 | BP1430 | -
enoylpimeloyl-[acp] methyl ester reductase | Enoylpimeloyl-ACP-methyl-esters + NADH + H+ => NAD+ + O-[S-(6-methoxycarbonylhexanoyl)pantetheine-4'-phosphoryl]-L-serine(1-) residue | system | 1.3.1.9 | BP1002 or BP3215 | -

Genes: BP1430, BP1002, BP3215, BP1132, BP1222, BP1785, BP2441, BP2726